NM10 (wtscott31/megasphaera-mjr8396c-gem): L-cysteine biosynthesis III (from L-homocysteine)
Organism: an organism or community that the file does not name
6 reactions and 3 genes.

reaction | equation | compartment | EC | gene rule | PMID
rxn00742_c0: L-cystathionine cysteine-lyase (deaminating; 2-oxobutanoate-forming) | H2O + Cystathionine → NH3 + 2-Oxobutyrate + L-Cysteine | cytosol | 4.4.1.1, 4.4.1.28 | APHY01000022_1_135 or APHY01000046_1_25 or APHY01000084_1_12 | -
rxn00566_c0: L-Cysteine hydrogen-sulfide-lyase (deaminating; pyruvate-forming) | H2O + L-Cysteine → Pyruvate + H+ + NH3 + H2S | cytosol | 4.4.1.1, 4.4.1.28 | APHY01000022_1_135 or APHY01000046_1_25 or APHY01000084_1_12 | -
rxn01735_c0: L-Cystine L-Cysteine-lyase (deaminating) | H2O + L-Cystine ⇌ Pyruvate + NH3 + Thiocysteine | cytosol | 4.4.1.1, 4.4.1.28 | APHY01000022_1_135 or APHY01000046_1_25 or APHY01000084_1_12 | -
rxn03263_c0: Selenomethionine methanethiol-lyase (deaminating) | H2O + Selenomethionine ⇌ NH3 + 2-Oxobutyrate + Methaneselenol | cytosol | 4.4.1.1, 4.4.1.28 | APHY01000022_1_135 or APHY01000046_1_25 or APHY01000084_1_12 | -
rxn03374_c0: Selenocystathionine Lysteine-lyase (deaminating) | H2O + Selenocystathionine ⇌ NH3 + 2-Oxobutyrate + Selenocysteine | cytosol | 4.4.1.1, 4.4.1.28 | APHY01000022_1_135 or APHY01000046_1_25 or APHY01000084_1_12 | -
rxn14167_c0: 2-Aminobut-2-enoate aminohydrolase (spontaneous) | H2O + 2-Aminobut-2-enoate → NH3 + 2-Oxobutyrate | cytosol | 4.4.1.1, 4.4.1.28 | APHY01000022_1_135 or APHY01000046_1_25 or APHY01000084_1_12 | -